Generic genome-scale metabolic model of Homo sapiens (vttresearch/Comp2GPR): Tyrosine metabolism
Organism: Homo sapiens
147 reactions and 108 genes.
The model file names no subsystems; reactions are grouped by the subsystem or pathway that their identifiers have in BiGG, VMH, KEGG or MetaCyc, so a group may be only a fragment of its pathway.

reaction | equation | compartment | EC | gene rule | PMID
3-Methoxy-4-Hydroxyphenylacetaldehyde:NAD+ Oxidoreductase Tyrosine Metabolism | 3-methoxy-4-hydroxyphenylacetaldehyde + H2O + NAD+ ⇌ 2 H+ + homovanillate + NADH | mitochondria | 1.2.1.5 | ALDH3B1 or ALDH3A1 or ALDH3B2 or ALDH1A3 | 17379813, 18621017
3-Methoxy-4-Hydroxyphenylacetaldehyde:NADP+ Oxidoreductase Tyrosine Metabolism | 3-methoxy-4-hydroxyphenylacetaldehyde + H2O + NADP+ → 2 H+ + homovanillate + NADPH | mitochondria | 1.2.1.5 | ALDH3B1 or ALDH3A1 or ALDH3B2 | 1898068
Steryl-Sulfatase | 3,3-diiodo-L-thyronine-4-O-sulfate + H2O ⇌ 3,3-diiodo-L-thyronine + H+ + sulfate | Golgi apparatus | 3.1.6.2 | STS | 11861502, 2765556, 3988241, 7263841, 8767510
Steryl-Sulfatase | 3,5-diiodo-L-thyronine-4-O-sulfate + H2O ⇌ 3,5-diiodo-L-thyronine + H+ + sulfate | Golgi apparatus | 3.1.6.2 | STS | 11861502, 2765556, 3988241, 7263841, 8767510
Steryl-Sulfatase | 3-monoiodo-L-thyronine-4-O-sulfate + H2O ⇌ 3-monoiodo-L-thyronine + H+ + sulfate | Golgi apparatus | 3.1.6.2 | STS | 11861502, 2765556, 3988241, 7263841, 8767510
Steryl-Sulfatase | 3,3-diiodo-L-thyronine-4-O-sulfate + H2O ⇌ 3,3-diiodo-L-thyronine + H+ + sulfate | endoplasmic reticulum | 3.1.6.2 | STS | 11861502, 2765556, 3988241, 7263841, 8767510
glucuronosyltransferase (3,3-diiodo-L-thyronine) | 3,3-diiodo-L-thyronine + UDP-glucuronate → 3,3-diiodo-L-thyronine-beta-D-glucuronoside + H+ + UDP | endoplasmic reticulum | 2.4.1.17 | UGT2B10 or UGT2A3 or UGT2B28 or UGT3A1 or UGT2B4 or UGT1A6 or UGT3A2 or UGT2B7 or UGT2A1 or UGT2B15 or UGT2B17 or UGT2B11 or UGT1A5 or UGT1A9 or UGT1A1 or UGT1A8 or UGT1A10 or UGT1A3 or UGT1A7 or UGT1A4 | 7263841
Steryl-Sulfatase | 3,5-diiodo-L-thyronine-4-O-sulfate + H2O ⇌ 3,5-diiodo-L-thyronine + H+ + sulfate | endoplasmic reticulum | 3.1.6.2 | STS | 11861502, 2765556, 3988241, 7263841, 8767510
glucuronosyltransferase (3,5-diiodo-L-thyronine) | 3,5-diiodo-L-thyronine + UDP-glucuronate → 3,5-diiodo-L-thyronine-beta-D-glucuronoside + H+ + UDP | endoplasmic reticulum | 2.4.1.17 | UGT2B10 or UGT2A3 or UGT2B28 or UGT3A1 or UGT2B4 or UGT1A6 or UGT3A2 or UGT2B7 or UGT2A1 or UGT2B15 or UGT2B17 or UGT2B11 or UGT1A5 or UGT1A9 or UGT1A1 or UGT1A8 or UGT1A10 or UGT1A3 or UGT1A7 or UGT1A4 | 3988241, 7263841, 8333863
Steryl-Sulfatase | 3-monoiodo-L-thyronine-4-O-sulfate + H2O ⇌ 3-monoiodo-L-thyronine + H+ + sulfate | endoplasmic reticulum | 3.1.6.2 | STS | 11861502, 2765556, 3988241, 7263841, 8767510
Glucuronosyltransferase | UDP-glucuronate + 3,5,3,5-Tetraiodothyroacetate → H+ + UDP + 3,5,3,5-Tetraiodothyroacetate-Beta-D-Glucuronoside | endoplasmic reticulum | 2.4.1.17 | UGT2B10 or UGT2B28 or UGT2B4 or UGT1A6 or UGT2B7 or UGT2B15 or UGT2B17 or UGT2B11 or UGT1A5 or UGT1A9 or UGT1A1 or UGT1A10 or UGT1A3 or UGT1A7 or UGT1A4 | 3090812, 7364927, 8070342, 9633995
Glucuronosyltransferase | UDP-glucuronate + 3,3,5-Triiodothyroacetate → H+ + UDP + 3,3,5-Triiodothyroacetate-Beta-D-Glucuronoside | endoplasmic reticulum | 2.4.1.17 | UGT2B10 or UGT2B28 or UGT2B4 or UGT1A6 or UGT2B7 or UGT2B15 or UGT2B17 or UGT2B11 or UGT1A5 or UGT1A9 or UGT1A1 or UGT1A10 or UGT1A3 or UGT1A7 or UGT1A4 | 2229315, 8070342, 9633995
Glucuronosyltransferase | UDP-glucuronate + 3,5,3-Triiodothyroacetate → H+ + UDP + 3,5,3-Triiodothyroacetate-Beta-D-Glucuronoside | endoplasmic reticulum | 2.4.1.17 | UGT2B10 or UGT2B28 or UGT2B4 or UGT1A6 or UGT2B7 or UGT2B15 or UGT2B17 or UGT2B11 or UGT1A5 or UGT1A9 or UGT1A1 or UGT1A10 or UGT1A3 or UGT1A7 or UGT1A4 | 2229315, 8070342, 9633995
Glucuronosyltransferase | UDP-glucuronate + 3,5-Diiodothyroacetate → H+ + UDP + 3,5-Diiodothyroacetate-Beta-D-Glucuronoside | endoplasmic reticulum | 2.4.1.17 | UGT2B10 or UGT2B28 or UGT2B4 or UGT1A6 or UGT2B7 or UGT2B15 or UGT2B17 or UGT2B11 or UGT1A5 or UGT1A9 or UGT1A1 or UGT1A10 or UGT1A3 or UGT1A7 or UGT1A4 | 2627761, 7410532, 8070342, 9633995
Glutathione Transferase | GSH + L-dopaquinone ⇌ 5-S-glutathionyl-L-dopa | peroxisome | 2.5.1.18 | GSTK1 | 10903891
Glutathione Transferase | adrenochrome + GSH ⇌ 5-S-glutathionyl-adrenochrome hydroquinone | peroxisome | 2.5.1.18 | GSTK1 | 9038184, 9164836
Glutathione Transferase | GSH + noradrenochrome ⇌ 5-S-glutathionyl-noradrenochrome hydroquinone | peroxisome | 2.5.1.18 | GSTK1 | 9038184, 9164836
Glutathione Transferase | GSH + L-dopachrome ⇌ 5-S-glutathionyl-dopachrome hydroquinone | peroxisome | 2.5.1.18 | GSTK1 | 10903891
Glutathione Transferase | dopaminochrome + GSH ⇌ 5-S-glutathionyl-aminochrome reduced | peroxisome | 2.5.1.18 | GSTK1 | 10783391, 12042665, 12618591, 12720545, 14742434, 1885604, 2034681, 2345169, 7587384, 7789971, 8276420, 8307579, 8473333, 8617495, 8703034, 9278457, 9396740, 9417084, 9480897, 9503014
Peroxidase | dopamine + H2O2 → dopamine-O-quinone + 2 H2O | lysosome | 1.11.1.7 | MPO | 9164836
Peroxidase | dopamine + H2O2 → dopamine-O-quinone + 2 H2O | peroxisome | 1.11.1.7 | - | 9164836
Glutathione Transferase | dopamine-O-quinone + GSH ⇌ 5-S-glutathionyl-dopamine | peroxisome | 2.5.1.18 | GSTK1 | 10903891, 9164836
Tyrosinase | hordenine + O2 → H2O + N,N-dimethyldopaminequinone | Golgi apparatus | 1.14.18.1 | TYR | 10620346
Tyrosinase | hordenine + O2 → H2O + N,N-dimethyldopaminequinone | lysosome | 1.14.18.1 | TYR | 10620346
Methionine Synthase | noradrenaline → 5 H+ + noradrenochrome | endoplasmic reticulum | 2.1.1.13 | - | -
salsolinol hydrolysis | H2O + salsolinol ⇌ acetaldehyde + dopamine | cytosol | - | - | 8891913, 10556560, 8891913, 10556560, 8891913, 10556560
3-methoxytyramine to N-methylsalsolinol conversion | 3-methoxytyramine + acetaldehyde ⇌ H2O + N-methylsalsolinol | cytosol | - | - | 8891913, 10556560, 8891913, 8891913, 10556560, 10556560
dopamine,ascorbate:oxygen oxidoreductase (beta-hydroxylating) | ascorbate + dopamine + O2 → dehydroascorbic acid + H2O + noradrenaline | cytosol | 1.14.17.1 | DBH | -
4,6,7-trihydroxy-1,2,3,4-tetrahydroisoquinoline hydrolysis | 4,6,7-trihydroxy-1,2,3,4-tetrahydroisoquinoline + H2O ⇌ formaldehyde + noradrenaline | cytosol | - | - | 8891913
N-methyl-4,6,7-trihydroxy-1,2,3,4-tetrahydroisoquinoline hydrolysis | H+ + H2O + N-methyl-4,6,7-trihydroxy-1,2,3,4-tetrahydroisoquinoline ⇌ adrenaline + formaldehyde | cytosol | - | - | 8891913
monoamine oxidase (adrenaline) | adrenaline + H2O + O2 → 3,4-dihydroxymandelaldehyde + H2O2 + methylamine | cytosol | 1.4.3.4 | MAOB or MAOA | -
3,4-Dihydroxymandelaldehyde:NAD+ oxidoreductase | 3,4-dihydroxymandelaldehyde + H2O + NAD+ → 3,4-dihydroxymandelate + 2 H+ + NADH | cytosol | 1.2.1.5 | ALDH3B1 or ALDH3A1 or ALDH3B2 or ALDH1A3 | 10424772, 11958479, 3466164
S-Adenosyl-L-methionine:catechol O-methyltransferase | 3,4-dihydroxymandelate + SAM ⇌ H+ + SAH + vanillylmandelate | cytosol | 2.1.1.6 | COMT or LRRC51 | -
3,4-Dihydroxymandelaldehyde:NADP+ oxidoreductase | 3,4-dihydroxymandelaldehyde + H2O + NADP+ → 3,4-dihydroxymandelate + 2 H+ + NADPH | cytosol | 1.2.1.5 | ALDH3B1 or ALDH3A1 or ALDH3B2 | 11790142, 12604221
3,4-dihydroxyphenylethyleneglycol:NAD+ oxidoreductase | 3,4-dihydroxymandelaldehyde + H+ + NADH ⇌ 3,4-dihydroxyphenylethyleneglycol + NAD+ | cytosol | 1.1.1.1 | ADHFE1 or ADH6 or ADH1A or ADH7 or ADH5 or ADH4 or ADH1C | -
S-Adenosyl-L-methionine:catechol O-methyltransferase | 3,4-dihydroxyphenylethyleneglycol + SAM → 3-methoxy-4-hydroxyphenylethyleneglycol + H+ + SAH | cytosol | 2.1.1.6 | COMT or LRRC51 | -
methylamine:oxygen oxidoreductase (deaminating) (copper-containing) | H2O + methylamine + O2 → formaldehyde + H+ + H2O2 + NH3 | cytosol | 1.4.3.21, 1.4.3.22 | AOC1 or AOC3 or AOC2 | 11136547, 14715500, 9131641
6,7-dihydroxy-1,2,3,4-tetrahydroisoquinoline hydrolysis | 6,7-dihydroxy-1,2,3,4-tetrahydroisoquinoline + H2O ⇌ dopamine + formaldehyde | cytosol | - | - | 8891913
monoamine oxidase (dopamine) | dopamine + H2O + O2 → 3,4-dihydroxyphenylacetaldehyde + H+ + H2O2 + NH3 | cytosol | 1.4.3.4, 1.4.3.21, 1.4.3.22 | AOC1 or MAOB or AOC3 or AOC2 or MAOA | -
3,4-Dihydroxyphenylacetaldehyde hydro-lyase (adding dopamine) | 3,4-dihydroxyphenylacetaldehyde + dopamine ⇌ H2O + norlaudanosoline | cytosol | 3.5.99.14 | - | 8891913, 10556560, 8891913, 8891913, 10556560, 10556560
3,4-Dihydroxyphenylacetaldehyde:NADP+ oxidoreductase | 3,4-dihydroxyphenylacetaldehyde + H2O + NADP+ → 3,4-dihydroxyphenylacetate + 2 H+ + NADPH | cytosol | 1.2.1.5 | ALDH3B1 or ALDH3A1 or ALDH3B2 | -
S-Adenosyl-L-methionine:catechol O-methyltransferase | 3,4-dihydroxyphenylacetate + SAM → H+ + homovanillate + SAH | cytosol | 2.1.1.6 | COMT or LRRC51 | -
3, 4-Dihydroxyphenylethanol:NADP+ Reductase | 3,4-dihydroxyphenylacetaldehyde + H+ + NADPH → NADP+ + 3,4-Dihydroxyphenylethanol | cytosol | 1.1.1.2 | AKR1A1 | 10797558
S-Adenosyl-L-methionine:catechol O-methyltransferase | dopamine + SAM → 3-methoxytyramine + H+ + SAH | cytosol | 2.1.1.6 | COMT or LRRC51 | -
3-Methoxytyramine:oxygen oxidoreductase (deaminating) (copper-containing) | 3-methoxytyramine + H2O + O2 → 3-methoxy-4-hydroxyphenylacetaldehyde + H+ + H2O2 + NH3 | cytosol | 1.4.3.4 | MAOB or MAOA | -
3-Methoxy-4-hydroxyphenylacetaldehyde:NAD+ oxidoreductase | 3-methoxy-4-hydroxyphenylacetaldehyde + H2O + NAD+ → 2 H+ + homovanillate + NADH | cytosol | 1.2.1.5 | ALDH3B1 or ALDH3A1 or ALDH3B2 or ALDH1A3 | 17379813, 18621017
3-Methoxy-4-hydroxyphenylacetaldehyde:NADP+ oxidoreductase | 3-methoxy-4-hydroxyphenylacetaldehyde + H2O + NADP+ → 2 H+ + homovanillate + NADPH | cytosol | 1.2.1.5 | ALDH3B1 or ALDH3A1 or ALDH3B2 | 1898068
peroxidase (dopamine) | dopamine + H2O2 → dopamine-O-quinone + 2 H2O | cytosol | 1.11.1.7 | EPX or LPO | 9164836
glutathione transferase (5-S-glutathionyl-dopamine) | 5-S-glutathionyl-dopamine ⇌ dopamine-O-quinone + GSH | cytosol | 2.5.1.18 | MGST1 or GSTO2 or GSTP1 or MGST2 or GSTZ1 or GSTT2B or GSTM1 or GSTM5 or GSTM3 or MGST3 or GSTO1 or HPGDS or GSTM4 or GSTA4 or GSTA3 or GSTA5 or GSTK1 or GSTM2 or GSTA1 or GSTA2 | 9164836, 10903891
Dopamine-O-Quinone Oxidase | dopamine-O-quinone + H2O2 → H2O + 6-Hydroxydopamine-Quinone | cytosol | - | - | 10563835
Dopamine-O-Quinone Cysteine Addition | cysteine + dopamine-O-quinone → 5-S-Cysteinyldopamine | cytosol | - | - | 9952424
glutathione transferase (5-S-glutathionyl-aminochrome reduced) | 5-S-glutathionyl-aminochrome reduced ⇌ dopaminochrome + GSH | cytosol | 2.5.1.18 | MGST1 or GSTO2 or GSTP1 or MGST2 or GSTZ1 or GSTT2B or GSTM1 or GSTM5 or GSTM3 or MGST3 or GSTO1 or HPGDS or GSTM4 or GSTA4 or GSTA3 or GSTA5 or GSTK1 or GSTM2 or GSTA1 or GSTA2 | 9503014, 8307579, 9480897, 9480897, 2034681, 2345169, 2345169, 8276420, 8473333, 1885604, 7587384, 8617495, 7789971, 9396740, 9417084, 8703034, 9278457, 10783391, 12618591, 12618591, 12042665, 12720545, 14742434
2, 3-Dihydro-1H-Indole-5, 6-Dione Tautomerization | 2,3-Dihydro-1H-Indole-5,6-Dione ⇌ dopaminochrome | cytosol | - | - | -
Tyrosinase: 5, 6-Dihydroxyindole Oxygen Oxidoreductase | 2 dopaminochrome + O2 → 2 H2O + 2 indole-5,6-quinone | cytosol | 1.14.18.1 | TYR | 24548101
5,6-dihydroxyindole-2-carboxylate to eumelanin conversion | 5,6-dihydroxyindole-2-carboxylate + O2 + indole-5,6-quinone → H2O + eumelanin | cytosol | - | - | -
glutathione transferase (5-S-glutathionyl-adrenochrome hydroquinone) | 5-S-glutathionyl-adrenochrome hydroquinone ⇌ adrenochrome + GSH | cytosol | 2.5.1.18 | MGST1 or GSTO2 or GSTP1 or MGST2 or GSTZ1 or GSTT2B or GSTM1 or GSTM5 or GSTM3 or MGST3 or GSTO1 or HPGDS or GSTM4 or GSTA4 or GSTA3 or GSTA5 or GSTK1 or GSTM2 or GSTA1 or GSTA2 | 9164836, 9038184
glutathione transferase (5-S-glutathionyl-noradrenochrome hydroquinone) | 5-S-glutathionyl-noradrenochrome hydroquinone ⇌ GSH + noradrenochrome | cytosol | 2.5.1.18 | MGST1 or GSTO2 or GSTP1 or MGST2 or GSTZ1 or GSTT2B or GSTM1 or GSTM5 or GSTM3 or MGST3 or GSTO1 or HPGDS or GSTM4 or GSTA4 or GSTA3 or GSTA5 or GSTK1 or GSTM2 or GSTA1 or GSTA2 | 9038184, 9164836
glutathione transferase (5-S-glutathionyl-L-dopa) | 5-S-glutathionyl-L-dopa ⇌ GSH + L-dopaquinone | cytosol | 2.5.1.18 | MGST1 or GSTO2 or GSTP1 or MGST2 or GSTZ1 or GSTT2B or GSTM1 or GSTM5 or GSTM3 or MGST3 or GSTO1 or HPGDS or GSTM4 or GSTA4 or GSTA3 or GSTA5 or GSTK1 or GSTM2 or GSTA1 or GSTA2 | 10903891, 10903891, 10903891, 10903891
glutathione transferase (5-S-glutathionyl-dopachrome hydroquinone) | 5-S-glutathionyl-dopachrome hydroquinone ⇌ GSH + L-dopachrome | cytosol | 2.5.1.18 | MGST1 or GSTO2 or GSTP1 or MGST2 or GSTZ1 or GSTT2B or GSTM1 or GSTM5 or GSTM3 or MGST3 or GSTO1 or HPGDS or GSTM4 or GSTA4 or GSTA3 or GSTA5 or GSTK1 or GSTM2 or GSTA1 or GSTA2 | 10903891
2, 3-Dihydro-1H-Indole-5, 6-Dione Glutathione Conjugation | GSH + 2,3-Dihydro-1H-Indole-5,6-Dione ⇌ 4-S-Glutathionyl-5,6-Dihydroxyindoline | cytosol | 2.5.1.18 | GSTM2 | 24548101
L-dopachrome reduction | H+ + L-dopachrome + NADH ⇌ 2-carboxy-2,3-dihydro-5,6-dihydroxyindole + NAD+ | cytosol | - | - | 11744399
2-carboxy-2,3-dihydro-5,6-dihydroxyindole to L-dopaquinone conversion | 2-carboxy-2,3-dihydro-5,6-dihydroxyindole + H+ ⇌ L-dopaquinone | cytosol | - | - | 11744399
5-S-cysteinyldopa to cysteine conversion | 5-S-cysteinyldopa ⇌ cysteine + L-dopaquinone | cytosol | - | - | 8931873, 8819121, 8819121, 8931873, 8819121, 8931873
tyrosinase (2-carboxy-2,3-dihydro-5,6-dihydroxyindole) | 2 2-carboxy-2,3-dihydro-5,6-dihydroxyindole + O2 → 2 H2O + 2 L-dopachrome | cytosol | 1.14.18.1 | TYR | -
L-Dopachrome delta7-delta2-isomerase | L-dopachrome → 5,6-dihydroxyindole-2-carboxylate | cytosol | 5.3.3.12 | DCT | -
Tyrosinase | 5,6-dihydroxyindole-2-carboxylate → Melanin | cytosol | 1.14.18.- | TYRP1 | 9434945
tyrosinase (5,6-dihydroxyindole-2-carboxylate) | 5,6-dihydroxyindole-2-carboxylate + O2 → 5,6-indolequinone-2-carboxylate + H2O2 | cytosol | 1.1.3.-, 1.14.18.1 | TYR or TYRP1 | 11171088, 11171088
L-Dopachrome Decarboxylation | H+ + L-dopachrome → CO2 + dopaminochrome | cytosol | - | - | 23683503
aryl sulfotransferase (dopamine) | dopamine + PAPS → dopamine-3-O-sulfate + H+ + PAP | cytosol | 2.8.2.1 | SULT1A1 or SULT1A2 or SULT1A4 or SULT1A3 | -
Dopamine 4-O-Sulfotransferase | dopamine + PAPS → H+ + PAP + Dopamine 4-O-Sulphate | cytosol | 2.8.2.1 | SULT1A1 or SULT1A3 | 23683503
Dopamine 4-O-Glucuronidation | dopamine + UDP-glucuronate → H+ + UDP + Dopamine-4-O-Glucuronide | cytosol | 2.4.1.17 | - | 19116261
Dopamine 3-O-Glucuronidation | dopamine + UDP-glucuronate → H+ + UDP + Dopamine-3-O-Glucuronide | cytosol | 2.4.1.17 | - | 23683503
Tyrosinase: Dopamine Oxidation | 2 dopamine + O2 → 2 dopamine-O-quinone + 2 H2O | cytosol | 1.14.18.1 | TYR | 10563835
S-Adenosyl-L-methionine:catechol O-methyltransferase | adrenaline + SAM → H+ + L-metanephrine + SAH | cytosol | 2.1.1.6 | COMT or LRRC51 | -
L-Metanephrine:oxygen oxidoreductase (deaminating) (flavin-containing) | H2O + L-metanephrine + O2 → 3-methoxy-4-hydroxyphenylglycolaldehyde + H2O2 + methylamine | cytosol | 1.4.3.4 | MAOB or MAOA | -
3-Methoxy-4-hydroxyphenylglycolaldehyde:NAD+ oxidoreductase | 3-methoxy-4-hydroxyphenylglycolaldehyde + H2O + NAD+ → 2 H+ + NADH + vanillylmandelate | cytosol | 1.2.1.5 | ALDH3B1 or ALDH3A1 or ALDH3B2 | 17379813, 18621017
3-Methoxy-4-hydroxyphenylglycolaldehyde:NADP+ oxidoreductase | 3-methoxy-4-hydroxyphenylglycolaldehyde + H2O + NADP+ → 2 H+ + NADPH + vanillylmandelate | cytosol | 1.2.1.5 | ALDH3B1 or ALDH3A1 or ALDH3B2 | 17379813, 18621017
S-Adenosyl-L-methionine:phenylethanolamine N-methyltransferase | noradrenaline + SAM → adrenaline + H+ + SAH | cytosol | 2.1.1.28 | PNMT | -
S-Adenosyl-L-methionine:catechol O-methyltransferase | noradrenaline + SAM → H+ + normetanephrine + SAH | cytosol | 2.1.1.6 | COMT or LRRC51 | -
L-Normetanephrine:oxygen oxidoreductase (deaminating) (copper-containing) | H2O + normetanephrine + O2 → 3-methoxy-4-hydroxyphenylglycolaldehyde + H+ + H2O2 + NH3 | cytosol | 1.4.3.4 | MAOB or MAOA | -
monoamine oxidase (noradrenaline) | H2O + noradrenaline + O2 → 3,4-dihydroxymandelaldehyde + H+ + H2O2 + NH3 | cytosol | 1.4.3.4 | MAOB or MAOA | -
noradrenaline to noradrenochrome conversion | noradrenaline → 5 H+ + noradrenochrome | cytosol | - | - | -
sulfotransferase (noradrenaline) | noradrenaline + PAPS → H+ + norepinephrine sulfate + PAP | cytosol | 2.8.2.1 | SULT1A3 | -
catechol O-methyltransferase (salsolinol) | salsolinol + SAM → H+ + SAH + salsoline | cytosol | 2.1.1.6 | COMT or LRRC51 | 8891913, 10556560, 8891913, 10556560, 10556560, 8891913, 8891913, 10556560
catechol O-methyltransferase (salsolinol) | salsolinol + SAM → H+ + N-methylsalsolinol + SAH | cytosol | 2.1.1.6 | COMT or LRRC51 | 10556560, 8891913, 10556560, 8891913, 10556560, 8891913, 10556560, 8891913
L-Tyrosine:oxygen oxidoreductase (deaminating) | H2O + O2 + tyrosine → 4-hydroxyphenylpyruvate + H+ + H2O2 + NH3 | cytosol | 1.4.3.2 | IL4I1 | 15865, 3207426, 4396841, 7719646, 7999802
3-(4-Hydroxyphenyl)pyruvate keto-enol-isomerase | 4-hydroxyphenylpyruvate → 2-hydroxy-3-(4-hydroxyphenyl)propenoate | cytosol | 5.3.2.1 | MIF | -
4-Hydroxyphenylpyruvate:oxygen oxidoreductase (hydroxylating,decarboxylating) | 4-hydroxyphenylpyruvate + O2 → CO2 + homogentisate | cytosol | 1.13.11.27 | HPD | 2014797, 3037254, 4627454
homogentisate hydroxylation | homogentisate + NADPH + O2 → CO2 + gentisate aldehyde + H2O + NADP+ | cytosol | 4.1.1.- | - | -
Gentisate aldehyde:NAD+ oxidoreductase | gentisate aldehyde + H2O + NAD+ → 2,5-dihydroxybenzoate + 2 H+ + NADH | cytosol | 1.2.1.29 | AOX1 | 11569919, 16143537
aldehyde oxidase (gentisate aldehyde) | gentisate aldehyde + H2O + O2 → 2,5-dihydroxybenzoate + H+ + H2O2 | cytosol | 1.2.3.1 | AOX1 | 11569919, 16143537
Homogentisate:oxygen 1,2-oxidoreductase (decyclizing) | homogentisate + O2 → 4-maleylacetoacetate + H+ | cytosol | 1.13.11.5 | HGD | 7705358, 9244427
4-Maleylacetoacetate cis-trans-isomerase | 4-maleylacetoacetate → fumarylacetoacetate | cytosol | 5.2.1.2 | GSTZ1 | -
4-fumarylacetoacetate fumarylhydrolase | fumarylacetoacetate + H2O → acetoacetate + fumarate + H+ | cytosol | 3.7.1.2 | FAH | 8364576
Alternative Route for Formation of Succinylacetone, from Fumarylacetoacetate | fumarylacetoacetate + H+ + NADH → NAD+ + Succinyl-Acetoacetate | cytosol | - | - | 270706, 8790725, 12052898, 16448836, 7246125, 8776026
Alternative Route for Formation of Succinylacetone, from Succinyl-Acetoacetate | H+ + Succinyl-Acetoacetate → CO2 + Succinylacetone | cytosol | - | - | 270706, 8790725, 12052898, 16448836, 7246125, 8776026
Alternative Route for Formation of Succinylacetone, from Maleylacetoacetate | 4-maleylacetoacetate + H+ + NADH → NAD+ + Succinyl-Acetoacetate | cytosol | - | - | 270706, 8790725, 12052898, 16448836, 7246125, 8776026
L-tyrosine:2-oxoglutarate aminotransferase | AKG + tyrosine → 4-hydroxyphenylpyruvate + glutamate | mitochondria | 2.6.1.5, 2.6.1.57, 2.6.1.1 | GOT2 or TAT | -
L-tyrosine carboxy-lyase (tyramine-forming) | H+ + tyrosine → CO2 + tyramine | cytosol | 4.1.1.28 | DDC | -
S-Adenosyl-L-methionine:tyramine N-methyltransferase | SAM + tyramine → H+ + N-methyltyramine + SAH | cytosol | 2.1.1.49, 2.1.1.6 | COMT or LRRC51 or INMT | 9813302, 10552930
N-methyltyramine to hordenine conversion | N-methyltyramine + SAM → H+ + hordenine + SAH | cytosol | 2.1.1.- | - | -
tyrosinase (hordenine) | hordenine + O2 → H2O + N,N-dimethyldopaminequinone | cytosol | 1.14.18.1 | TYR | 10620346
N,N-dimethylindoliumolate to N,N-dimethyldopaminequinone conversion | 2 H+ + N,N-dimethylindoliumolate ⇌ N,N-dimethyldopaminequinone | cytosol | - | - | 10620346
tyramine:oxygen oxidoreductase(deaminating)(flavin-containing) | H2O + O2 + tyramine → 4-hydroxyphenylacetaldehyde + H+ + H2O2 + NH3 | cytosol | 1.4.3.4, 1.4.3.21 | AOC1 or MAOB or AOC3 or AOC2 or MAOA | -
4-Hydroxyphenylacetaldehyde:NADP+ oxidoreductase | 4-hydroxyphenylacetaldehyde + H2O + NADP+ → 4-hydroxyphenylacetate + 2 H+ + NADPH | cytosol | 1.2.1.5 | ALDH3B1 or ALDH3A1 or ALDH3B2 | -
4-hydroxy-3-nitrophenylacetate to 4-hydroxyphenylacetate conversion | 4-hydroxy-3-nitrophenylacetate + 2 H+ ⇌ 4-hydroxyphenylacetate + nitrite | cytosol | - | - | 9586954
aryl sulfotransferase (PAPS) | PAPS + tyramine → H+ + PAP + tyramine-O-sulfate | cytosol | 2.8.2.1 | SULT1A1 or SULT1A2 or SULT1A4 or SULT1A3 | -
Formation of Dopamine | H+ + NADPH + O2 + tyramine → dopamine + H2O + NADP+ | cytosol | - | - | 23683503
glucuronosyltransferase (3,5,3-triiodo-L-thyronine-beta-D-glucuronoside) | 3,5,3-triiodo-L-thyronine-beta-D-glucuronoside + H+ + UDP ⇌ triiodothyronine + UDP-glucuronate | cytosol | 2.4.1.17 | UGT2B10 or UGT2A3 or UGT2B28 or UGT3A1 or UGT2B4 or UGT1A6 or UGT3A2 or UGT2B7 or UGT2A1 or UGT2B15 or UGT2B17 or UGT2B11 or UGT1A5 or UGT1A9 or UGT1A1 or UGT1A8 or UGT1A10 or UGT1A3 or UGT1A7 or UGT1A4 | 7263841, 8405382
aryl sulfotransferase (PAPS) | PAPS + triiodothyronine → 3,5,3-triiodothyronine-4-sulfate + H+ + PAP | cytosol | 2.8.2.1 | SULT1A1 or SULT1A2 or SULT1A4 or SULT1A3 | -
Glucuronosyltransferase | UDP-glucuronate + 3,5,3,5-Tetraiodothyroacetate → H+ + UDP + 3,5,3,5-Tetraiodothyroacetate-Beta-D-Glucuronoside | cytosol | 2.4.1.17 | UGT1A1 | 3090812, 7364927, 8070342, 9633995
Glucuronosyltransferase | UDP-glucuronate + 3,3,5-Triiodothyroacetate → H+ + UDP + 3,3,5-Triiodothyroacetate-Beta-D-Glucuronoside | cytosol | 2.4.1.17 | UGT1A1 | 2229315, 8070342, 9633995
Glucuronosyltransferase | UDP-glucuronate + 3,5,3-Triiodothyroacetate → H+ + UDP + 3,5,3-Triiodothyroacetate-Beta-D-Glucuronoside | cytosol | 2.4.1.17 | UGT1A1 | 2229315, 8070342, 9633995
Glucuronosyltransferase | UDP-glucuronate + 3,5-Diiodothyroacetate → H+ + UDP + 3,5-Diiodothyroacetate-Beta-D-Glucuronoside | cytosol | 2.4.1.17 | UGT1A1 | 2627761, 7410532, 8070342, 9633995
glucuronosyltransferase (3,5,3,5-tetraiodo-L-thyronine-beta-D-glucuronoside) | 3,5,3,5-tetraiodo-L-thyronine-beta-D-glucuronoside + H+ + UDP ⇌ thyroxine + UDP-glucuronate | cytosol | 2.4.1.17 | UGT2B10 or UGT2A3 or UGT2B28 or UGT3A1 or UGT2B4 or UGT1A6 or UGT3A2 or UGT2B7 or UGT2A1 or UGT2B15 or UGT2B17 or UGT2B11 or UGT1A5 or UGT1A9 or UGT1A1 or UGT1A8 or UGT1A10 or UGT1A3 or UGT1A7 or UGT1A4 | 7263841, 8405382
glucuronosyltransferase (3,3-diiodo-L-thyronine) | 3,3-diiodo-L-thyronine + UDP-glucuronate → 3,3-diiodo-L-thyronine-beta-D-glucuronoside + H+ + UDP | cytosol | 2.4.1.17 | UGT2B10 or UGT2A3 or UGT2B28 or UGT3A1 or UGT2B4 or UGT1A6 or UGT3A2 or UGT2B7 or UGT2A1 or UGT2B15 or UGT2B17 or UGT2B11 or UGT1A5 or UGT1A9 or UGT1A1 or UGT1A8 or UGT1A10 or UGT1A3 or UGT1A7 or UGT1A4 | 7263841
glucuronosyltransferase (3,5-diiodo-L-thyronine-beta-D-glucuronoside) | 3,5-diiodo-L-thyronine-beta-D-glucuronoside + H+ + UDP ⇌ 3,5-diiodo-L-thyronine + UDP-glucuronate | cytosol | 2.4.1.17 | UGT2B10 or UGT2A3 or UGT2B28 or UGT3A1 or UGT2B4 or UGT1A6 or UGT3A2 or UGT2B7 or UGT2A1 or UGT2B15 or UGT2B17 or UGT2B11 or UGT1A5 or UGT1A9 or UGT1A1 or UGT1A8 or UGT1A10 or UGT1A3 or UGT1A7 or UGT1A4 | 3988241, 7263841, 8333863
glucuronosyltransferase (triiodothyronine) | triiodothyronine + UDP-glucuronate → 3,5,3-triiodo-L-thyronine-beta-D-glucuronoside + H+ + UDP | endoplasmic reticulum | 2.4.1.17 | UGT2B10 or UGT2A3 or UGT2B28 or UGT3A1 or UGT2B4 or UGT1A6 or UGT3A2 or UGT2B7 or UGT2A1 or UGT2B15 or UGT2B17 or UGT2B11 or UGT1A5 or UGT1A9 or UGT1A1 or UGT1A8 or UGT1A10 or UGT1A3 or UGT1A7 or UGT1A4 | 7263841, 8405382
glucuronosyltransferase (thyroxine) | thyroxine + UDP-glucuronate → 3,5,3,5-tetraiodo-L-thyronine-beta-D-glucuronoside + H+ + UDP | endoplasmic reticulum | 2.4.1.17 | UGT2B10 or UGT2A3 or UGT2B28 or UGT3A1 or UGT2B4 or UGT1A6 or UGT3A2 or UGT2B7 or UGT2A1 or UGT2B15 or UGT2B17 or UGT2B11 or UGT1A5 or UGT1A9 or UGT1A1 or UGT1A8 or UGT1A10 or UGT1A3 or UGT1A7 or UGT1A4 | 7263841, 8405382
steroid sulfatase (3,5-diiodo-L-thyronine-4-O-sulfate) | 3,5-diiodo-L-thyronine-4-O-sulfate + H2O → 3,5-diiodo-L-thyronine + H+ + sulfate | cytosol | 3.1.6.2 | STS | 3988241, 8767510, 2765556, 7263841, 11861502
steroid sulfatase (3-monoiodo-L-thyronine-4-O-sulfate) | 3-monoiodo-L-thyronine-4-O-sulfate + H2O → 3-monoiodo-L-thyronine + H+ + sulfate | cytosol | 3.1.6.2 | STS | 3988241, 8767510, 2765556, 7263841, 11861502
NADPH:oxygen oxidoreductase | H+ + NADPH + O2 → H2O2 + NADP+ | cytosol | 1.11.1.-, 1.6.3.1 | (DUOXA2 and DUOX2) or (DUOXA1 and DUOX1) | -
alkane 1-monooxygenase (myristic acid) | H+ + myristic acid + NADPH + O2 → 14-hydroxytetradecanoic acid + H2O + NADP+ | cytosol | 1.14.15.3 | CYP4A22 or CYP4A11 | -
L-tyrosine,tetrahydrobiopterin:oxygen oxidoreductase(3-hydroxylating) | O2 + tetrahydrobiopterin + tyrosine → 4alpha-hydroxytetrahydrobiopterin + L-dopa | cytosol | 1.14.16.2 | TH | -
3,4-Dihydroxy-L-phenylalanine carboxy-lyase | H+ + L-dopa → CO2 + dopamine | cytosol | 4.1.1.28 | DDC | -
3,4-dihydroxy-L-phenylalanine:oxygen oxidoreductase | 2 L-dopa + O2 → 2 H2O + 2 L-dopaquinone | cytosol | 1.14.18.1 | TYR | -
1,2-benzenediol:oxygen oxidoreductase | O2 + 2 tyrosine → 2 L-dopa | cytosol | 1.14.18.1 | TYR | -
transport of 6-deoxy-L-galactose (cytosol to lysosome) | 6-deoxy-L-galactose [lysosome] → 6-deoxy-L-galactose [cytosol] | several | - | - | -
Formation of Tyraminium | H+ + NADPH + O2 + phenethylamine → H2O + NADP+ + tyramine | cytosol | - | - | 23683503
Acetylation of Tyrosine | acetyl-CoA + tyrosine → CoA + H+ + N-Acetyl-Tyrosine | mitochondria | 2.3.1.1 | - | 7705801, 2507878, 11005799
Formation of vanilpyruvic acid from Vanilalanine | 3-O-methyldopa + AKG ⇌ glutamate + vanilpyruvic acid | cytosol | 2.6.1.2 | GPT2 or GPT | -
Formation of Vanil-Lactate | H+ + NADH + vanilpyruvic acid ⇌ NAD+ + Vanil-Lactate | cytosol | - | - | -
Acetylation of 3-Methoxy-Tyrosine | 3-O-methyldopa + acetyl-CoA → CoA + H+ + N-Acetylvanilalanine | mitochondria | - | - | -
Gamma-Glutamyltransferase | 5-S-glutathionyl-L-dopa + H2O ⇌ glutamate + 5-S-Cysteinylglycine Dopa | extracellular | 2.3.2.2 | GGT5 | 9195564
Cysteinylglycine Dipeptidase | H2O + 5-S-Cysteinylglycine Dopa → 5-S-cysteinyldopa + glycine | extracellular | - | - | 9195564
thyroid peroxidase (iodine) | iodine + tyrosine → 3-iodo-L-tyrosine + H+ + hydroiodic acid | cytosol | 1.11.1.8 | TPO | -
thyroid peroxidase (3-iodo-L-tyrosine) | 3-iodo-L-tyrosine + iodine → 3,5-diiodo-L-tyrosine + H+ + hydroiodic acid | cytosol | 1.11.1.8 | TPO | -
thyroid peroxidase (3,5-diiodo-L-tyrosine) | 2 3,5-diiodo-L-tyrosine + H2O2 → dehydroalanine + 2 H2O + thyroxine | cytosol | 1.11.1.8 | TPO | -
thyroid peroxidase (3,5-diiodo-L-tyrosine) | 3,5-diiodo-L-tyrosine + 3-iodo-L-tyrosine + H2O2 → dehydroalanine + 2 H2O + triiodothyronine | cytosol | 1.11.1.8 | TPO | -
thyroid peroxidase (3-iodo-L-tyrosine) | 3-iodo-L-tyrosine + iodine → 3,5-diiodo-L-tyrosine + H+ + iodide | cytosol | 1.11.1.8 | TPO | -
iodide:hydrogen-peroxide oxidoreductase | 2 H+ + H2O2 + 2 iodide → 2 H2O + iodine | cytosol | 1.11.1.8 | TPO | -
thyroid peroxidase (iodine) | iodine + tyrosine → 3-iodo-L-tyrosine + H+ + iodide | cytosol | 1.11.1.8 | TPO | -
3,3-diiodo-L-thyronine sulfation | 3,3-diiodo-L-thyronine + PAPS → 3,3-diiodo-L-thyronine-4-O-sulfate + H+ + PAP | cytosol | 2.8.2.- | NDST1 or UST or CHST10 or SULT4A1 or CHST7 or HS2ST1 or CHST9 or GAL3ST2 or NDST3 or SULT1B1 or HS6ST3 or GAL3ST4 or SULT1C4 or SULT1C2 | 10199779, 9463486, 8767510, 11397879, 12039030
steroid sulfatase (3,3-diiodo-L-thyronine-4-O-sulfate) | 3,3-diiodo-L-thyronine-4-O-sulfate + H2O → 3,3-diiodo-L-thyronine + H+ + sulfate | cytosol | 3.1.6.2 | STS | 8767510, 2765556, 7263841, 11861502, 3988241
Leukoaminochrome Autoxidation | leukoaminochrome + O2 → H2O2 + 2,3-Dihydro-1H-Indole-5,6-Dione | cytosol | - | - | 22966478
Dt-Diaphorase: NADP Quinone Oxireductase | H+ + 2,3-Dihydro-1H-Indole-5,6-Dione + NADPH → leukoaminochrome + NADP+ | cytosol | 1.6.5.2 | NQO1 | 22966478
Dt-Diaphorase: NAD Quinone Oxireductase | H+ + 2,3-Dihydro-1H-Indole-5,6-Dione + NADH → leukoaminochrome + NAD+ | cytosol | 1.6.5.2 | NQO1 | 22966478

Genes: TYRP1, ALDH3B1, ALDH3A1, ALDH3B2, ALDH1A3, STS, UGT1A1, UGT2B10, UGT2B28, UGT2B4, UGT1A6, UGT2B7, UGT2B15, UGT2B17, UGT2B11, UGT1A5, UGT1A9, UGT1A10, UGT1A3, UGT1A7, UGT1A4, GSTK1, MPO, TYR, AOX1, DDC, COMT, LRRC51, DBH, PNMT, MAOB, MAOA, ADHFE1, ADH6, ADH1A, ADH7, ADH5, ADH4, ADH1C, AOC1, AOC3, AOC2, IL4I1, MIF, HPD, HGD, GSTZ1, FAH, GOT2, TAT, INMT, TPO, UGT2A3, UGT3A1, UGT3A2, UGT2A1, UGT1A8, EPX, LPO, MGST1, GSTO2, GSTP1, MGST2, GSTT2B, GSTM1, GSTM5, GSTM3, MGST3, GSTO1, HPGDS, GSTM4, GSTA4, GSTA3, GSTA5, GSTM2, GSTA1, GSTA2, NDST1, UST, CHST10, SULT4A1, CHST7, HS2ST1, CHST9, GAL3ST2, NDST3, SULT1B1, HS6ST3, GAL3ST4, SULT1C4, SULT1C2, DCT, SULT1A1, SULT1A2, SULT1A4, SULT1A3, DUOXA2, DUOX2, DUOXA1, DUOX1, CYP4A22, CYP4A11, TH, GPT2, GPT, AKR1A1, GGT5, NQO1